One subsystem of Path2Models BMID000000141836, a genome-scale metabolic model of Bacillus subtilis (strain 168): 16 reactions and 20 genes.
The model assigns no subsystems; reactions are grouped by the KEGG pathway of their KEGG reaction, so a group may be only a fragment of its pathway. Arrows are two-way because the pipeline did not curate directions.

1. 4-imidazolone-5-propanoate amidohydrolase, EC 3.5.2.7
   H(+) + H2O + 4-Imidazolone-5-propanoate <-> H(+) + N-formimidoyl-L-glutamate(1-)  (intracellular)
   Genes: hutI [BSU39370]

2. N-Formimino-L-glutamate formiminohydrolase, EC 3.5.3.8
   H2O + N-formimidoyl-L-glutamate(1-) <-> formamide + L-glutamate  (intracellular)
   Genes: hutG [BSU39380]

3. 5-Amino-2-oxopentanoate:2-oxoglutarate aminotransferase, EC 2.6.1.9
   3-(imidazol-4-yl)-2-oxopropyl phosphate(2-) + L-glutamate <-> L-histidinol phosphate(1-) + 2-oxoglutarate  (intracellular)
   Genes: hisC [BSU22620]

4. L-Histidinol-phosphate phosphohydrolase, EC 3.1.3.15
   L-histidinol(1+) + phosphate <-> L-histidinol phosphate(1-) + H2O  (intracellular)
   Genes: hisK [BSU29620]

5. R04558, EC 2.4.2.-, 4.1.3.-
   H(+) + D-erythro-1-(imidazol-4-yl)glycerol 3-phosphate(2-) + 5-amino-1-(5-phospho-D-ribosyl)imidazole-4-carboxamide(2-) + L-glutamate <-> 5-[(5-phospho-1-deoxy-D-ribulos-1-ylimino)methylamino]-1-(5-phospho-D-ribosyl)imidazole-4-carboxamide + L-glutamine zwitterion  (intracellular)
   Genes: hisF [BSU34870] or hisH [BSU34890]

6. N-(5'-Phospho-D-ribosylformimino)-5-amino-1- (5''-phospho-D-ribosyl)-4-imidazolecarboxamide ketol-isomerase, EC 5.3.1.16
   1-(5-phospho-D-ribosyl)-5-[(5-phospho-D-ribosylamino)methylideneamino]imidazole-4-carboxamide(4-) <-> 5-[(5-phospho-1-deoxy-D-ribulos-1-ylimino)methylamino]-1-(5-phospho-D-ribosyl)imidazole-4-carboxamide  (intracellular)
   Genes: hisA [BSU34880]

7. 5-Formiminotetrahydrofolate:L-glutamate N-formiminotransferase, EC 2.1.2.5, 4.3.1.4
   L-glutamate + 5-formimidoyltetrahydrofolate(2-) <-> N-formimidoyl-L-glutamate(1-) + (6S)-5,6,7,8-tetrahydrofolate  (intracellular)
   Genes: hutG [BSU39380]

8. 4,5-Dihydro-4-oxo-5-imidazolepropanoate hydro-lyase, EC 4.2.1.49
   H(+) + 4-Imidazolone-5-propanoate <-> H(+) + H2O + trans-urocanate  (intracellular)
   Genes: hutU [BSU39360]

9. L-histidine ammonia-lyase (urocanate-forming), EC 4.3.1.3
   NH4(+) + trans-urocanate <-> L-histidine zwitterion  (intracellular)
   Genes: hutH [BSU39350]

10. L-histidinal:NAD+ oxidoreductase, EC 1.1.1.23
   H2O + L-histidinal + NAD(+) <-> 2 H(+) + NADH(2-) + L-histidine zwitterion  (intracellular)
   Genes: hisD [BSU34910]

11. Imidazole acetaldehyde:NAD+ oxidoreductase, EC 1.2.1.3
   2 H(+) + NADH(2-) + imidazole-4-acetate <-> imidazole-4-acetaldehyde + H2O + NAD(+)  (intracellular)
   Genes: gucD [BSU02470] or vdhT [BSU07350] or dhaS [BSU19310] or ywdH [BSU37960] or aldY [BSU38830] or aldX [BSU39860]

12. L-Histidinol:NAD+ oxidoreductase, EC 1.1.1.23
   H(+) + NADH(2-) + L-histidinal <-> L-histidinol(1+) + NAD(+)  (intracellular)
   Genes: hisD [BSU34910]

13. 1-(5-phospho-D-ribosyl)-ATP:diphosphate phospho-alpha-D-ribosyl-transferase, EC 2.4.2.17
   ATP + 5-phosphoribosyl diphosphate <-> diphosphate(3-) + 1-(5-phospho-D-ribosyl)-ATP  (intracellular)
   Genes: hisG [BSU34920] or hisZ [BSU34930]

14. Phosphoribosyl-ATP pyrophosphohydrolase, EC 3.6.1.31
   H(+) + diphosphate(3-) + 1-(5-phosphoribosyl)-5'-AMP <-> 1-(5-phospho-D-ribosyl)-ATP + H2O  (intracellular)
   Genes: hisIE [BSU34860]

15. D-erythro-1-(Imidazol-4-yl)glycerol 3-phosphate hydro-lyase, EC 4.2.1.19
   3-(imidazol-4-yl)-2-oxopropyl phosphate(2-) + H2O <-> D-erythro-1-(imidazol-4-yl)glycerol 3-phosphate(2-)  (intracellular)
   Genes: hisB [BSU34900]

16. 1-(5-phospho-D-ribosyl)-AMP 1,6-hydrolase, EC 3.5.4.19
   1-(5-phospho-D-ribosyl)-5-[(5-phospho-D-ribosylamino)methylideneamino]imidazole-4-carboxamide(4-) <-> 1-(5-phosphoribosyl)-5'-AMP + H2O  (intracellular)
   Genes: hisIE [BSU34860]

Subsystem: Histidine metabolism